Selenocompound metabolism in Gardnerella vaginalis HMP9231
Subsystem of 1009464.3 (emmamglass/PATHGENN), a genome-scale metabolic model of Gardnerella vaginalis HMP9231. It holds 6 reactions and 14 genes.
The model file names no subsystems; reactions are grouped by the subsystem or pathway that their identifiers have in BiGG, VMH, KEGG or MetaCyc, so a group may be only a fragment of its pathway.
Identifiers like azt:TSH58p_03810 are KEGG genes, often of other species, which seem to stand in for this genome's matching genes.

reaction | equation | compartment | EC | gene rule | PMID
ATP:selenate adenylyltransferase | Selenate + ATP <=> PPi + Adenylylselenate | cytosol | 2.7.7.4 | azt:TSH58p_03810 or pcay:FRD00_13355 or rpe:RPE_1761 or abq:ABAZ39_06030 | -
5-methyltetrahydropteroyltri-L-glutamate:L-selenohomocysteine Se-methyltransferase | Selenohomocysteine + 5-Methyltetrahydropteroyltri-L-glutamate <=> Tetrahydropteroyltri-L-glutamate + Selenomethionine | cytosol | 2.1.1.13, 2.1.1.14 | gvh:HMPREF9231_0819 or daa:AKL17_2636 | -
Selenomethionine:tRNAMet ligase (AMP-forming) | ATP + 2 H+ + Selenomethionine + tRNA(Met) <=> Selenomethionyl-tRNA(Met) + PPi + AMP | cytosol | 6.1.1.10 | gvg:HMPREF0421_20283 | -
Hydrogen selenide:NADP+ oxidoreductase | Selenite + 3 NADPH + 4 H+ <=> 3 H2O + 3 NADP + Selenide | cytosol | 1.8.1.-, 1.8.1.9 | tac:Ta0984 or cmr:Cycma_1744 or tsm:ASU32_13775 or gvg:HMPREF0421_20118 | -
CHLREDRAFT_179884 aminotransferase-like protein [SP:A8JGE3_CHLRE] | Selenocysteine + AH2 <=> L-Alanine + Selenide + A | cytosol | 4.4.1.16 | cuj:CUL131002_1183c or gvh:HMPREF9231_1026 or rvi:RVIR1_05940 | -
methaneselenol:NADP+ oxidoreductase | Methylselenic acid + 2 NADPH + 3 H+ <=> Methaneselenol + 2 H2O + 2 NADP | cytosol | 1.8.1.9 | tac:Ta0984 or cmr:Cycma_1744 or tsm:ASU32_13775 or gvg:HMPREF0421_20118 | -

Genes: azt:TSH58p_03810, pcay:FRD00_13355, rpe:RPE_1761, abq:ABAZ39_06030, gvh:HMPREF9231_0819, daa:AKL17_2636, tac:Ta0984, cmr:Cycma_1744, tsm:ASU32_13775, gvg:HMPREF0421_20118, gvg:HMPREF0421_20283, cuj:CUL131002_1183c, gvh:HMPREF9231_1026, rvi:RVIR1_05940